One subsystem of UWOPS05-227.2 (cdanielmachado/yeast_36_strains), a genome-scale metabolic model of Saccharomyces cerevisiae S288C: 9 reactions and 2 genes.
The model file names no subsystems; reactions are grouped by the subsystem or pathway that their identifiers have in BiGG, VMH, KEGG or MetaCyc, so a group may be only a fragment of its pathway.

1. 4 amino 5 hydroxymethyl 2 methylpyrimidine synthetase
   5-amino-1-(5-phospho-D-ribosyl)imidazole + 2 H+ -> 4-Amino-5-hydroxymethyl-2-methylpyrimidine + Glycolaldehyde + Phosphate  (cytosol)

2. Thiamin diphosphatase  extracellular, EC 3.1.3.2
   2 H2O + Thiamine diphosphate -> H+ + 2 Phosphate + Thiamin  (extracellular space)
   Genes: PHO3

3. Thiamin phosphatase, EC 3.1.3.2
   H2O + Thiamin monophosphate -> Phosphate + Thiamin  (cytosol)

4. Thiamine diphosphokinase, EC 2.7.6.2
   ATP + Thiamin -> AMP + H+ + Thiamine diphosphate  (cytosol)
   Genes: THI80

5. Thiamine diphosphate kinase, EC 2.7.4.15, 2.7.6.2
   ATP + Thiamine diphosphate -> ADP + Thiamin triphosphate  (cytosol)
   Genes: THI80

6. Thiaminase, EC 3.5.99.2
   H2O + Thiamin -> 4-Amino-5-hydroxymethyl-2-methylpyrimidine + 4-Methyl-5-(2-hydroxyethyl)-thiazole + H+  (cytosol)

7. Thiamin phosphatase  extracellular, EC 3.1.3.2
   H2O + Thiamin monophosphate -> Phosphate + Thiamin  (extracellular space)
   Genes: PHO3

8. Thiazole phosphate synthesis  xylulose 5 phosphate   yeast specific
   O Acetyl L homoserine + L-Cysteine + Glycine + H+ + D-Xylulose 5-phosphate -> 4-Aminobutanoate + 4-Methyl-5-(2-phosphoethyl)-thiazole + Acetate + CO2 + 3 H2O + Ammonium + Pyruvate  (cytosol)

9. Thiazole phosphate synthesis  ribose 5 phosphate   yeast specifc
   O Acetyl L homoserine + L-Cysteine + Glycine + H+ + Alpha-D-Ribose 5-phosphate -> 4-Aminobutanoate + 4-Methyl-5-(2-phosphoethyl)-thiazole + Acetate + CO2 + 3 H2O + Ammonium + Pyruvate  (cytosol)

Genes: PHO3, THI80

Subsystem: Thiamine metabolism